Lactobacillus_reuteri_MM4_1A_ (opencobra/cobratoolbox): Butanoate metabolism
Organism: Limosilactobacillus reuteri MM4-1A
6 reactions and 4 genes.

- H+ + (S)-2-Acetolactate → CO2 + (R)-Acetoin in the cytosol. acetolactate decarboxylase (EC 4.1.1.5), encoded by 548485.3.peg.16.
- NAD+ + (R)-Acetoin → H+ + NADH + Diacetyl in the cytosol. acetoin dehydrogenase (EC 1.1.1.303), encoded by 548485.3.peg.816.
- NAD+ + R R 2 3 Butanediol ⇌ H+ + NADH + (R)-Acetoin in the cytosol. R R butanediol dehydrogenase (EC 1.1.1.4), encoded by 548485.3.peg.816.
- H+ + NADPH + Acetoacetyl-CoA → NADP+ + (S)-3-hydroxybutanoyl-CoA(4-) in the cytosol. acetoacetyl-CoA reductase reversible, encoded by 548485.3.peg.47.
- H2O + NAD+ + Succinic semialdehyde ⇌ 2 H+ + NADH + Succinate in the cytosol. succinate-semialdehyde dehydrogenase (NAD), reversible, encoded by 548485.3.peg.308.
- H2O + NADP+ + Succinic semialdehyde ⇌ 2 H+ + NADPH + Succinate in the cytosol. succinate-semialdehyde dehydrogenase (NADP), reversible, encoded by 548485.3.peg.308.